gapseq_com (YunliEricHsieh/IMIC): tetrahydrofolate salvage from 5,10-methenyltetrahydrofolate
Organism: an organism or community that the file does not name
4 reactions and 4 genes.
The model file names no subsystems; reactions are grouped by the subsystem or pathway that their identifiers have in BiGG, VMH, KEGG or MetaCyc, so a group may be only a fragment of its pathway.

- 5-10-Methenyltetrahydrofolate-c0 + H2O-c0 => H+-c0 + 10-Formyltetrahydrofolate-c0 in the c 8. 5,10-Methenyltetrahydrofolate 5-hydrolase (decyclizing), encoded by HLX50_00875.
- 10-Formyltetrahydrofolate-c0 + GAR-c0 => H+-c0 + N-Formyl-GAR-c0 + Tetrahydrofolate-c0 in the c 8. 10-Formyltetrahydrofolate:5'-phosphoribosylglycinamide formyltransferase, encoded by HLX50_20075.
- H+-c0 + N-Formyl-GAR-c0 + Tetrahydrofolate-c0 => 10-Formyltetrahydrofolate-c0 + GAR-c0 in the c 8. 10-Formyltetrahydrofolate:5'-phosphoribosylglycinamide formyltransferase, encoded by HLX50_08110.
- H+-c0 + 10-Formyltetrahydrofolate-c0 => 5-10-Methenyltetrahydrofolate-c0 + H2O-c0 in the c 8. 5,10-Methenyltetrahydrofolate 5-hydrolase (decyclizing), encoded by HLX50_21900.

Genes: HLX50_00875, HLX50_20075, HLX50_21900, HLX50_08110